One subsystem of AGORA2 Aeromonas hydrophila 14, a genome-scale metabolic model of Aeromonas hydrophila 14, version 2.01: 16 reactions and 21 genes.

- 2-Deoxy-5-hydroxymethylcytidine-5-diphosphate + ATP <=> 2-Deoxy-5-hydroxymethylcytidine-5-triphosphate + ADP in the cytosol. ATP:2-deoxy-5-hydroxymethylcytidine-5-diphosphate phosphotransferase, encoded by WP_005299787.1.
- cytosine + H2O + H+ => Ammonium + uracil in the cytosol. Cytosine Deaminase (EC 3.5.4.1), encoded by WP_010635576.1 or IC34_RS09960. Rhea 20608; KEGG R00974; MetaNetX MNXR96927.
- phosphate + Uridine <=> alpha-D-Ribose 1-phosphate + uracil in the cytosol. Pyrimidine-Nucleoside Phosphorylase (Uracil) (EC 2.4.2.2, 2.4.2.3), encoded by IC34_RS19070 or WP_017765019.1 or WP_005298967.1. Rhea 24391; KEGG R01876; MetaNetX MNXR103377.
- dCTP + 2 H2O => dUMP + Ammonium + Diphosphate in the cytosol. dCTP aminohydrolase (dUMP-forming), encoded by WP_017765498.1 or IC34_RS02295. MetaNetX MNXR93919.
- dUMP + H2O => Deoxyuridine + phosphate in the cytosol. 5-Nucleotidase (dUMP) (EC 3.1.3.5, 3.1.3.89), encoded by (IC34_RS15345 or IC34_RS02365 or IC34_RS09525) or IC34_RS04615. Rhea 29358; KEGG R02102; MetaNetX MNXR102028.
- 5,6-dihydrouracil + H2O => N-carbamoyl-beta-alaninate + H+ in the cytosol. Dihydropyrimidinase (5, 6-Dihydrouracil) (EC 3.5.2.2), encoded by WP_017764417.1 or IC34_RS05230. Rhea 16124; KEGG R02269; MetaNetX MNXR97432.
- 5,6-dihydrothymine + H2O => 3-Ureidoisobutyrate + H+ in the cytosol. Dihydropyrimidinase (Dihydrothymine) (EC 3.5.2.2), encoded by WP_017764417.1 or IC34_RS05230. MetaNetX MNXR97433.
- dUTP + H2O => dUMP + H+ + Diphosphate in the cytosol. DUTP Diphosphatase (EC 3.6.1.-, 3.6.1.23, 3.6.1.9), encoded by (WP_005307478.1 or IC34_RS19970) or (IC34_RS02720 or WP_017764837.1). Rhea 10251; KEGG R02100; MetaNetX MNXR97822.
- 5-Methylcytosine + H2O + H+ => Ammonium + Thymine in the cytosol. 5-Methylcytosine aminohydrolase (EC 3.5.4.1), encoded by IC34_RS09960 or WP_010635576.1. MetaNetX MNXR83288.
- phosphate + Thymidine <=> 2-Deoxy-D-ribose 1-phosphate + Thymine in the cytosol. Thymidine Phosphorylase (EC 2.4.2.2, 2.4.2.4), encoded by WP_010636140.1 or IC34_RS17175. KEGG R01570; MetaNetX MNXR104887.
- H2O + UMP => phosphate + Uridine in the cytosol. 5-Nucleotidase (UMP) (EC 3.1.3.5), encoded by IC34_RS15345 or IC34_RS09525 or IC34_RS02365. Rhea 29362; KEGG R00963; MetaNetX MNXR102032.
- dCMP + H2O => Deoxycytidine + phosphate in the cytosol. 5-Nucleotidase (dCMP) (EC 3.1.3.5, 3.1.3.89), encoded by IC34_RS15345 or IC34_RS02365 or IC34_RS09525. Rhea 29366; KEGG R01664; MetaNetX MNXR102033.
- Deoxycytidine + H2O + H+ => Deoxyuridine + Ammonium in the cytosol. Deoxycytidine Deaminase (EC 3.5.4.5), encoded by (WP_017765498.1 or IC34_RS02295) or IC34_RS02095. Rhea 13436; KEGG R02485; MetaNetX MNXR97207.
- CMP + H2O => Cytidine + phosphate in the cytosol. 5-Nucleotidase (CMP) (EC 3.1.3.5, 3.1.3.91), encoded by IC34_RS15345 or IC34_RS09525 or IC34_RS02365. Rhea 29370; KEGG R00511; MetaNetX MNXR102034.
- Cytidine + H2O + H+ => Ammonium + Uridine in the cytosol. Cytidine Deaminase (EC 3.5.4.5), encoded by (WP_017765498.1 or IC34_RS02295) or IC34_RS02095. Rhea 16072; KEGG R01878; MetaNetX MNXR97039.
- dTMP + H2O => phosphate + Thymidine in the cytosol. 5-Nucleotidase (dTMP) (EC 3.1.3.35, 3.1.3.5, 3.1.3.89), encoded by IC34_RS09525 or IC34_RS02365 or IC34_RS15345. Rhea 11083; KEGG R01569; MetaNetX MNXR102035.

Subsystem: Pyrimidine catabolism